Drug metabolism - cytochrome P450 in Levilactobacillus brevis
Subsystem of Lactobacillus brevis strain HF01 (Tjmoutinho/Lactobacillus), a genome-scale metabolic model of Levilactobacillus brevis. It holds 3 reactions and 4 genes.
The model file names no subsystems; reactions are grouped by the subsystem or pathway that their identifiers have in BiGG, VMH, KEGG or MetaCyc, so a group may be only a fragment of its pathway.

1. 4-hydroxy-5-phenyltetrahydro-1,3-oxazin-2-one:NAD+ oxidoreductase (rxn11838_c), EC 1.1.1.1
   NAD + 4-Hydroxy-5-phenyltetrahydro-1,3-oxazin-2-one <=> NADH + H+ + 5-Phenyl-1,3-oxazinane-2,4-dione  (cytosol)
   Genes: 1580_._131_._peg_._2205 or 1580_._131_._peg_._2404 or 1580_._131_._peg_._2869 or 1580_._131_._peg_._569

2. alcophosphamide:NAD+ oxidoreductase (rxn11809_c), EC 1.1.1.1
   NADH + H+ + Aldophosphamide <=> NAD + Alcophosphamide  (cytosol)
   Genes: 1580_._131_._peg_._2205 or 1580_._131_._peg_._2404 or 1580_._131_._peg_._2869 or 1580_._131_._peg_._569

3. 2-phenyl-1,3-propanediol monocarbamate:NAD+ oxidoreductase (rxn11834_c), EC 1.1.1.1
   NAD + 2-Phenyl-1,3-propanediol monocarbamate <=> NADH + H+ + 3-Carbamoyl-2-phenylpropionaldehyde  (cytosol)
   Genes: 1580_._131_._peg_._2205 or 1580_._131_._peg_._2404 or 1580_._131_._peg_._2869 or 1580_._131_._peg_._569